Pathway: Metabolic pathways - Runella slithyformis (part 4 of 8)
KEGG pathway rsi01100
Organism: Runella slithyformis (Prokaryotes > Bacteria > Bacteroidota > Runella)
Projected from a reference pathway through KEGG orthologs, so not all of it need apply to this organism.

Menaquinone biosynthesis, chorismate (+ polyprenyl-PP) => menaquinol (module M00116, partly present)
Step 5: 2-Succinylbenzoate <=> 2-Succinylbenzoyl-CoA. ATP + 2-Succinylbenzoate + CoA <=> AMP + Diphosphate + 2-Succinylbenzoyl-CoA (R04030, EC 6.2.1.26). Catalysed by o-succinylbenzoate---CoA ligase: Runsl_1012.
Step 6: 2-Succinylbenzoyl-CoA <=> 1,4-Dihydroxy-2-naphthoyl-CoA. 2-Succinylbenzoyl-CoA <=> 1,4-Dihydroxy-2-naphthoyl-CoA + H2O (R07263, EC 4.1.3.36). Catalysed by naphthoate synthase: Runsl_3729.
Step 7: 1,4-Dihydroxy-2-naphthoyl-CoA <=> 1,4-Dihydroxy-2-naphthoate. 1,4-Dihydroxy-2-naphthoyl-CoA + H2O <=> 1,4-Dihydroxy-2-naphthoate + CoA (R07262, EC 3.1.2.28). Catalysed by 1,4-dihydroxy-2-naphthoyl-CoA hydrolase: Runsl_1656.
Step 8: 1,4-Dihydroxy-2-naphthoate + all-trans-Polyprenyl diphosphate <=> Demethylmenaquinol. all-trans-Polyprenyl diphosphate + 1,4-Dihydroxy-2-naphthoate <=> Demethylmenaquinol + Diphosphate + CO2 (R10757, EC 2.5.1.74). Catalysed by 1,4-dihydroxy-2-naphthoate polyprenyltransferase: Runsl_1018.
Step 9: Demethylmenaquinol <=> Menaquinol. Demethylmenaquinol + S-Adenosyl-L-methionine <=> Menaquinol + S-Adenosyl-L-homocysteine (R09736, EC 2.1.1.163). Catalysed by demethylmenaquinone methyltransferase / 2-methoxy-6-polyprenyl-1,4-benzoquinol methylase: Runsl_1723.

C5 isoprenoid biosynthesis, non-mevalonate pathway (module M00096, partly present)
Step 1: D-Glyceraldehyde 3-phosphate + Pyruvate <=> 1-Deoxy-D-xylulose 5-phosphate. Pyruvate + D-Glyceraldehyde 3-phosphate <=> 1-Deoxy-D-xylulose 5-phosphate + CO2 (R05636, EC 2.2.1.7). Catalysed by 1-deoxy-D-xylulose-5-phosphate synthase: Runsl_0824.
Step 2: 1-Deoxy-D-xylulose 5-phosphate <=> 2-C-Methyl-D-erythritol 4-phosphate. 2-C-Methyl-D-erythritol 4-phosphate + NADP+ <=> 1-Deoxy-D-xylulose 5-phosphate + NADPH + H+ (R05688, EC 1.1.1.267). Catalysed by 1-deoxy-D-xylulose-5-phosphate reductoisomerase: Runsl_5426.
Step 3: 2-C-Methyl-D-erythritol 4-phosphate <=> 4-(Cytidine 5'-diphospho)-2-C-methyl-D-erythritol. 2-C-Methyl-D-erythritol 4-phosphate + CTP <=> 4-(Cytidine 5'-diphospho)-2-C-methyl-D-erythritol + Diphosphate (R05633, EC 2.7.7.60). Catalysed by 2-C-methyl-D-erythritol 4-phosphate cytidylyltransferase: Runsl_1593.
Step 4: 4-(Cytidine 5'-diphospho)-2-C-methyl-D-erythritol <=> 2-Phospho-4-(cytidine 5'-diphospho)-2-C-methyl-D-erythritol. 4-(Cytidine 5'-diphospho)-2-C-methyl-D-erythritol + ATP <=> 2-Phospho-4-(cytidine 5'-diphospho)-2-C-methyl-D-erythritol + ADP (R05634, EC 2.7.1.148). Catalysed by 4-diphosphocytidyl-2-C-methyl-D-erythritol kinase: Runsl_0072.
Step 5: 2-Phospho-4-(cytidine 5'-diphospho)-2-C-methyl-D-erythritol <=> 2-C-Methyl-D-erythritol 2,4-cyclodiphosphate. 2-Phospho-4-(cytidine 5'-diphospho)-2-C-methyl-D-erythritol <=> 2-C-Methyl-D-erythritol 2,4-cyclodiphosphate + CMP (R05637, EC 4.6.1.12). Catalysed by 2-C-methyl-D-erythritol 2,4-cyclodiphosphate synthase: Runsl_4496.
Step 6: 2-C-Methyl-D-erythritol 2,4-cyclodiphosphate <=> 1-Hydroxy-2-methyl-2-butenyl 4-diphosphate. 2-C-Methyl-D-erythritol 2,4-cyclodiphosphate + 2 Reduced ferredoxin <=> 1-Hydroxy-2-methyl-2-butenyl 4-diphosphate + H2O + 2 Oxidized ferredoxin (R08689, EC 1.17.7.1). Catalysed by (E)-4-hydroxy-3-methylbut-2-enyl-diphosphate synthase: Runsl_0385. Alternatively: 1-Hydroxy-2-methyl-2-butenyl 4-diphosphate + H2O + Oxidized flavodoxin <=> 2-C-Methyl-D-erythritol 2,4-cyclodiphosphate + Reduced flavodoxin (R10859, EC 1.17.7.3). Catalysed by (E)-4-hydroxy-3-methylbut-2-enyl-diphosphate synthase: Runsl_0385.
Step 7: 1-Hydroxy-2-methyl-2-butenyl 4-diphosphate <=> Isopentenyl diphosphate. 1-Hydroxy-2-methyl-2-butenyl 4-diphosphate + 2 Reduced ferredoxin + 2 H+ <=> Isopentenyl diphosphate + 2 Oxidized ferredoxin + H2O (R05884, EC 1.17.7.4). Catalysed by 4-hydroxy-3-methylbut-2-en-1-yl diphosphate reductase: Runsl_2207.
Step 8: Isopentenyl diphosphate <=> Dimethylallyl diphosphate. Reaction R01123. No gene is listed for this step.

Siroheme biosynthesis, glutamyl-tRNA => siroheme (module M00846, partly present)
Step 1: L-Glutamyl-tRNA(Glu) <=> (S)-4-Amino-5-oxopentanoate. Reaction R04109 (Runsl_1620), as in step 2 of module M00121.
Step 2: (S)-4-Amino-5-oxopentanoate <=> 5-Aminolevulinate. Reaction R02272 (Runsl_0540), as in step 3 of module M00121.
Step 3: 5-Aminolevulinate <=> Porphobilinogen. Reaction R00036 (Runsl_1501), as in step 4 of module M00121.
Step 4: Porphobilinogen <=> Hydroxymethylbilane. Reaction R00084 (Runsl_2522), as in step 5 of module M00121.
Step 5: Hydroxymethylbilane <=> Uroporphyrinogen III. Reaction R03165 (Runsl_3516), as in step 6 of module M00121.
Step 6: Uroporphyrinogen III <=> Precorrin 2. 2 S-Adenosyl-L-methionine + Uroporphyrinogen III <=> 2 S-Adenosyl-L-homocysteine + Precorrin 2 (R03194, EC 2.1.1.107). Catalysed by uroporphyrin-III C-methyltransferase: Runsl_2438, Runsl_2536.
Step 7: Precorrin 2 <=> Sirohydrochlorin. Precorrin 2 + NAD+ <=> Sirohydrochlorin + NADH + H+ (R03947, EC 1.3.1.76). Catalysed by precorrin-2 dehydrogenase: Runsl_1092.
Step 8: Sirohydrochlorin <=> Siroheme. Reaction R02864. No gene is listed for this step.

De novo pyrimidine biosynthesis, glutamine (+ PRPP) => UMP (module M00051, partly present)
Step 1: L-Glutamine <=> Carbamoyl phosphate. 2 ATP + L-Glutamine + HCO3- + H2O <=> 2 ADP + Orthophosphate + L-Glutamate + Carbamoyl phosphate (R00575, EC 6.3.5.5). Catalysed by carbamoyl-phosphate synthase large subunit: Runsl_4437; carbamoyl-phosphate synthase small subunit: Runsl_1672.
Step 2: Carbamoyl phosphate <=> N-Carbamoyl-L-aspartate. Carbamoyl phosphate + L-Aspartate <=> Orthophosphate + N-Carbamoyl-L-aspartate (R01397, EC 2.1.3.2). Catalysed by aspartate carbamoyltransferase catalytic subunit: Runsl_1763.
Step 3: N-Carbamoyl-L-aspartate <=> (S)-Dihydroorotate. (S)-Dihydroorotate + H2O <=> N-Carbamoyl-L-aspartate (R01993, EC 3.5.2.3). Catalysed by dihydroorotase: Runsl_1787, Runsl_2028, Runsl_5088.
Step 4: (S)-Dihydroorotate <=> Orotate. (S)-Dihydroorotate + Quinone <=> Orotate + Hydroquinone (R01868, EC 1.3.5.2). Catalysed by dihydroorotate dehydrogenase: Runsl_1313.
Step 5: Orotate + 5-Phospho-alpha-D-ribose 1-diphosphate <=> Orotidine 5'-phosphate. Orotidine 5'-phosphate + Diphosphate <=> Orotate + 5-Phospho-alpha-D-ribose 1-diphosphate (R01870, EC 2.4.2.10). Catalysed by orotate phosphoribosyltransferase: Runsl_5239.
Step 6: Orotidine 5'-phosphate <=> UMP. Orotidine 5'-phosphate <=> UMP + CO2 (R00965, EC 4.1.1.23). Catalysed by orotidine-5'-phosphate decarboxylase: Runsl_1654.

Pimeloyl-ACP biosynthesis, BioC-BioH pathway, malonyl-ACP => pimeloyl-ACP (module M00572, partly present)
Step 1: Malonyl-[acyl-carrier protein] <=> Malonyl-[acp] methyl ester. Reaction R09543. No gene is listed for this step.
Step 2: Malonyl-[acp] methyl ester <=> 3-Ketoglutaryl-[acp] methyl ester. Malonyl-[acp] methyl ester + Malonyl-[acyl-carrier protein] <=> 3-Ketoglutaryl-[acp] methyl ester + CO2 + Acyl-carrier protein (R10115, EC 2.3.1.179). Catalysed by 3-oxoacyl-[acyl-carrier-protein] synthase II: Runsl_0725.
Step 3: 3-Ketoglutaryl-[acp] methyl ester <=> 3-Hydroxyglutaryl-[acp] methyl ester. 3-Ketoglutaryl-[acp] methyl ester + NADPH + H+ <=> 3-Hydroxyglutaryl-[acp] methyl ester + NADP+ (R10116, EC 1.1.1.100). Catalysed by 3-oxoacyl-[acyl-carrier protein] reductase: Runsl_0477, Runsl_0860, Runsl_1409, Runsl_1917, Runsl_2235, Runsl_4184.
Step 4: 3-Hydroxyglutaryl-[acp] methyl ester <=> Enoylglutaryl-[acp] methyl ester. Reaction R10117. No gene is listed for this step.
Step 5: Enoylglutaryl-[acp] methyl ester <=> Glutaryl-[acp] methyl ester. Enoylglutaryl-[acp] methyl ester + NADPH + H+ <=> Glutaryl-[acp] methyl ester + NADP+ (R10118, EC 1.3.1.10). Catalysed by enoyl-[acyl-carrier protein] reductase I: Runsl_5185.
Step 6: Glutaryl-[acp] methyl ester <=> 3-Ketopimeloyl-[acp] methyl ester. Glutaryl-[acp] methyl ester + Malonyl-[acyl-carrier protein] <=> 3-Ketopimeloyl-[acp] methyl ester + CO2 + Acyl-carrier protein (R10119, EC 2.3.1.179). Catalysed by 3-oxoacyl-[acyl-carrier-protein] synthase II: Runsl_0725.
Step 7: 3-Ketopimeloyl-[acp] methyl ester <=> 3-Hydroxypimeloyl-[acp] methyl ester. 3-Ketopimeloyl-[acp] methyl ester + NADPH + H+ <=> 3-Hydroxypimeloyl-[acp] methyl ester + NADP+ (R10120, EC 1.1.1.100). Catalysed by 3-oxoacyl-[acyl-carrier protein] reductase: Runsl_0477, Runsl_0860, Runsl_1409, Runsl_1917, Runsl_2235, Runsl_4184.
Step 8: 3-Hydroxypimeloyl-[acp] methyl ester <=> Enoylpimeloyl-[acp] methyl ester. Reaction R10121. No gene is listed for this step.
Step 9: Enoylpimeloyl-[acp] methyl ester <=> Pimeloyl-[acyl-carrier protein] methyl ester. Enoylpimeloyl-[acp] methyl ester + NADPH + H+ <=> Pimeloyl-[acyl-carrier protein] methyl ester + NADP+ (R10122, EC 1.3.1.10). Catalysed by enoyl-[acyl-carrier protein] reductase I: Runsl_5185.
Step 10: Pimeloyl-[acyl-carrier protein] methyl ester <=> Pimeloyl-[acyl-carrier protein]. Reaction R09725. No gene is listed for this step.

Arginine biosynthesis, glutamate => acetylcitrulline => arginine (module M00845, partly present)
Step 1: L-Glutamate <=> N-Acetyl-L-glutamate. Reaction R00259. No gene is listed for this step.
Step 2: N-Acetyl-L-glutamate <=> N-Acetyl-L-glutamate 5-phosphate. ATP + N-Acetyl-L-glutamate <=> ADP + N-Acetyl-L-glutamate 5-phosphate (R02649, EC 2.7.2.8). Catalysed by acetylglutamate kinase: Runsl_1472.
Step 3: N-Acetyl-L-glutamate 5-phosphate <=> N-Acetyl-L-glutamate 5-semialdehyde. N-Acetyl-L-glutamate 5-semialdehyde + Orthophosphate + NADP+ <=> N-Acetyl-L-glutamate 5-phosphate + NADPH + H+ (R03443, EC 1.2.1.38). Catalysed by N-acetyl-gamma-glutamyl-phosphate reductase: Runsl_4643.
Step 4: N-Acetyl-L-glutamate 5-semialdehyde <=> N-Acetylornithine. N-Acetylornithine + 2-Oxoglutarate <=> N-Acetyl-L-glutamate 5-semialdehyde + L-Glutamate (R02283, EC 2.6.1.11). Catalysed by acetylornithine/N-succinyldiaminopimelate aminotransferase: Runsl_2390.
Step 5: N-Acetylornithine + Carbamoyl phosphate <=> N-Acetyl-L-citrulline. Reaction R07245. No gene is listed for this step.
Step 6: N-Acetyl-L-citrulline <=> L-Citrulline. N-Acetyl-L-citrulline + H2O <=> Acetate + L-Citrulline (R09107, EC 3.5.1.16). Catalysed by acetylornithine deacetylase: Runsl_1043.
Step 7: L-Citrulline + L-Aspartate <=> N-(L-Arginino)succinate. ATP + L-Citrulline + L-Aspartate <=> AMP + Diphosphate + N-(L-Arginino)succinate (R01954, EC 6.3.4.5). Catalysed by argininosuccinate synthase: Runsl_0185.
Step 8: N-(L-Arginino)succinate <=> L-Arginine + Fumarate. N-(L-Arginino)succinate <=> Fumarate + L-Arginine (R01086, EC 4.3.2.1). Catalysed by argininosuccinate lyase: Runsl_1877.

PreQ1 biosynthesis, GTP => 7-Aminomethyl-7-deazaguanine (module M00988, partly present)
Step 1: GTP <=> Formamidopyrimidine nucleoside triphosphate. Reaction R00428 (Runsl_5260), as in step 1 of module M00126.
Step 2: Formamidopyrimidine nucleoside triphosphate <=> 2,5-Diaminopyrimidine nucleoside triphosphate. Reaction R05046 (Runsl_5260), as in step 2 of module M00126.
Step 3: 2,5-Diaminopyrimidine nucleoside triphosphate <=> 2,5-Diamino-6-(5'-triphosphoryl-3',4'-trihydroxy-2'-oxopentyl)-amino-4-oxopyrimidine. Reaction R05048 (Runsl_5260), as in step 3 of module M00126.
Step 4: 2,5-Diamino-6-(5'-triphosphoryl-3',4'-trihydroxy-2'-oxopentyl)-amino-4-oxopyrimidine <=> 7,8-Dihydroneopterin 3'-triphosphate. Reaction R04639 (Runsl_5260), as in step 4 of module M00126.
Step 5: 7,8-Dihydroneopterin 3'-triphosphate <=> 6-Carboxy-5,6,7,8-tetrahydropterin. 7,8-Dihydroneopterin 3'-triphosphate + H2O <=> 6-Carboxy-5,6,7,8-tetrahydropterin + Acetaldehyde + Triphosphate (R09959, EC 4.1.2.50). Catalysed by 6-pyruvoyltetrahydropterin/6-carboxytetrahydropterin synthase: Runsl_3469, Runsl_5259.
Step 6: 6-Carboxy-5,6,7,8-tetrahydropterin <=> 7-Carboxy-7-carbaguanine. 6-Carboxy-5,6,7,8-tetrahydropterin <=> 7-Carboxy-7-carbaguanine + Ammonia (R10002, EC 4.3.99.3). Catalysed by 7-carboxy-7-deazaguanine synthase: Runsl_0201.
Step 7: 7-Carboxy-7-carbaguanine <=> 7-Cyano-7-carbaguanine. Reaction R09978. No gene is listed for this step.
Step 8: 7-Cyano-7-carbaguanine <=> 7-Aminomethyl-7-carbaguanine. Reaction R07605. No gene is listed for this step.

Shikimate pathway, phosphoenolpyruvate + erythrose-4P => chorismate (module M00022, partly present)
Step 1: Phosphoenolpyruvate + D-Erythrose 4-phosphate <=> 2-Dehydro-3-deoxy-D-arabino-heptonate 7-phosphate. Reaction R01826. No gene is listed for this step.
Step 2: 2-Dehydro-3-deoxy-D-arabino-heptonate 7-phosphate <=> 3-Dehydroquinate. 2-Dehydro-3-deoxy-D-arabino-heptonate 7-phosphate <=> 3-Dehydroquinate + Orthophosphate (R03083, EC 4.2.3.4). Catalysed by 3-dehydroquinate synthase: Runsl_2393, Runsl_4526.
Step 3: 3-Dehydroquinate <=> 3-Dehydroshikimate. 3-Dehydroquinate <=> 3-Dehydroshikimate + H2O (R03084, EC 4.2.1.10). Catalysed by 3-dehydroquinate dehydratase II: Runsl_5625.
Step 4: 3-Dehydroshikimate <=> Shikimate. Reaction R02413. No gene is listed for this step.
Step 5: Shikimate <=> Shikimate 3-phosphate. ATP + Shikimate <=> ADP + Shikimate 3-phosphate (R02412, EC 2.7.1.71). Catalysed by shikimate kinase: Runsl_5418.
Step 6: Shikimate 3-phosphate <=> 5-O-(1-Carboxyvinyl)-3-phosphoshikimate. Phosphoenolpyruvate + Shikimate 3-phosphate <=> Orthophosphate + 5-O-(1-Carboxyvinyl)-3-phosphoshikimate (R03460, EC 2.5.1.19). Catalysed by 3-phosphoshikimate 1-carboxyvinyltransferase: Runsl_2658.
Step 7: 5-O-(1-Carboxyvinyl)-3-phosphoshikimate <=> Chorismate. 5-O-(1-Carboxyvinyl)-3-phosphoshikimate <=> Chorismate + Orthophosphate (R01714, EC 4.2.3.5). Catalysed by chorismate synthase: Runsl_1435.

Leucine degradation, leucine => acetoacetate + acetyl-CoA (module M00036, partly present)
Step 1: L-Leucine <=> 4-Methyl-2-oxopentanoate. L-Leucine + 2-Oxoglutarate <=> 4-Methyl-2-oxopentanoate + L-Glutamate (R01090, EC 2.6.1.42). Catalysed by branched-chain amino acid aminotransferase: Runsl_2120, Runsl_3138.
Step 2: 4-Methyl-2-oxopentanoate + Enzyme N6-(lipoyl)lysine => [Dihydrolipoyllysine-residue (2-methylpropanoyl)transferase] S-(3-methylbutanoyl)dihydrolipoyllysine. Reaction R07601 then R07602. No gene is listed for this step.
Step 3: [Dihydrolipoyllysine-residue (2-methylpropanoyl)transferase] S-(3-methylbutanoyl)dihydrolipoyllysine <=> 3-Methylbutanoyl-CoA + Enzyme N6-(dihydrolipoyl)lysine. Reaction R04097. No gene is listed for this step.
Step 4: Enzyme N6-(dihydrolipoyl)lysine <=> Enzyme N6-(lipoyl)lysine. Reaction R07618 (Runsl_1146, Runsl_3005), as in step 6 of module M00009.
Step 5: From the product of step 3: 3-Methylbutanoyl-CoA <=> 3-Methylcrotonyl-CoA. 3-Methylbutanoyl-CoA + FAD <=> 3-Methylcrotonyl-CoA + FADH2 (R04095, EC 1.3.8.7). Catalysed by acyl-CoA dehydrogenase: Runsl_1828.
Step 6: 3-Methylcrotonyl-CoA <=> 3-Methylglutaconyl-CoA. ATP + 3-Methylcrotonyl-CoA + HCO3- <=> ADP + Orthophosphate + 3-Methylglutaconyl-CoA (R04138, EC 6.4.1.4). Catalysed by 3-methylcrotonyl-CoA carboxylase beta subunit: Runsl_1717.
Step 7: 3-Methylglutaconyl-CoA <=> (S)-3-Hydroxy-3-methylglutaryl-CoA. Reaction R02085. No gene is listed for this step.
Step 8: (S)-3-Hydroxy-3-methylglutaryl-CoA <=> Acetoacetate. (S)-3-Hydroxy-3-methylglutaryl-CoA <=> Acetyl-CoA + Acetoacetate (R01360, EC 4.1.3.4). Catalysed by hydroxymethylglutaryl-CoA lyase: Runsl_5156.

Ascorbate biosynthesis, animals, glucose-1P => ascorbate (module M00129, partly present)
Step 1: D-Glucose 1-phosphate <=> UDP-glucose. Reaction R00289 (Runsl_3036), as in step 3 of module M00549.
Step 2: UDP-glucose <=> UDP-glucuronate. Reaction R00286 (Runsl_3189), as in step 1 of module M00999.
Step 3: UDP-glucuronate <=> beta-D-Glucuronoside. Reaction R01383. No gene is listed for this step.
Step 4: beta-D-Glucuronoside <=> D-Glucuronate. H2O + beta-D-Glucuronoside <=> D-Glucuronate + Alcohol (R01478, EC 3.2.1.31). Catalysed by beta-glucuronidase: Runsl_2641.
Step 5: D-Glucuronate <=> L-Gulonate. Reaction R01481. No gene is listed for this step.
Step 6: L-Gulonate <=> L-Gulono-1,4-lactone. L-Gulono-1,4-lactone + H2O <=> L-Gulonate (R02933, EC 3.1.1.17). Catalysed by gluconolactonase: Runsl_0190, Runsl_3279, Runsl_3865, Runsl_5537, Runsl_5683.
Step 7: L-Gulono-1,4-lactone => Ascorbate. Reaction R03184 then R00647 or R10053. No gene is listed for this step.

Glucuronate degradation, glucuronate => pyruvate + glyceraldehyde-3P (module M00061, partly present)
Step 1: D-Glucuronate <=> D-Fructuronate (R01482, EC 5.3.1.12). Catalysed by glucuronate isomerase: Runsl_2283.
Step 2: D-Fructuronate <=> D-Mannonate. Reaction R02454. No gene is listed for this step.
Step 3: D-Mannonate <=> 2-Dehydro-3-deoxy-D-gluconate. D-Mannonate <=> 2-Dehydro-3-deoxy-D-gluconate + H2O (R05606, EC 4.2.1.8). Catalysed by mannonate dehydratase: Runsl_1200, Runsl_2561, Runsl_2844; mannonate dehydratase: Runsl_5025.
Step 4: 2-Dehydro-3-deoxy-D-gluconate <=> 2-Dehydro-3-deoxy-6-phospho-D-gluconate. Reaction R01541 (Runsl_2284, Runsl_3991), as in step 4 of module M00631.
Step 5: 2-Dehydro-3-deoxy-6-phospho-D-gluconate <=> Pyruvate + D-Glyceraldehyde 3-phosphate. Reaction R05605 (Runsl_2285, Runsl_5021), as in step 5 of module M00631.

Tyrosine degradation, tyrosine => homogentisate (module M00044, partly present)
Step 1: L-Tyrosine <=> 3-(4-Hydroxyphenyl)pyruvate. L-Tyrosine + 2-Oxoglutarate <=> 3-(4-Hydroxyphenyl)pyruvate + L-Glutamate (R00734, EC 2.6.1.1, 2.6.1.9). Catalysed by aspartate aminotransferase: Runsl_5113; histidinol-phosphate aminotransferase: Runsl_2823, Runsl_3814, Runsl_4880, Runsl_4883.
Step 2: 3-(4-Hydroxyphenyl)pyruvate <=> Homogentisate. 3-(4-Hydroxyphenyl)pyruvate + Oxygen <=> Homogentisate + CO2 (R02521, EC 1.13.11.27). Catalysed by 4-hydroxyphenylpyruvate dioxygenase: Runsl_5126.
Step 3: Homogentisate <=> 4-Maleylacetoacetate. Homogentisate + Oxygen <=> 4-Maleylacetoacetate (R02519, EC 1.13.11.5). Catalysed by homogentisate 1,2-dioxygenase: Runsl_2931.
Step 4: 4-Maleylacetoacetate <=> 4-Fumarylacetoacetate. Reaction R03181. No gene is listed for this step.
Step 5: 4-Fumarylacetoacetate <=> Acetoacetate + Fumarate. Acetoacetate + Fumarate <=> 4-Fumarylacetoacetate + H2O (R01364, EC 3.7.1.2). Catalysed by fumarylacetoacetase: Runsl_2932.

Pantothenate biosynthesis, valine/L-aspartate => pantothenate (module M00119, partly present)
Step 1: L-Valine <=> 3-Methyl-2-oxobutanoic acid. Reaction R01214 (Runsl_2120, Runsl_3138), as in step 5 of module M00019.
Step 2: 3-Methyl-2-oxobutanoic acid <=> 2-Dehydropantoate. 5,10-Methylenetetrahydrofolate + 3-Methyl-2-oxobutanoic acid + H2O <=> Tetrahydrofolate + 2-Dehydropantoate (R01226, EC 2.1.2.11). Catalysed by 3-methyl-2-oxobutanoate hydroxymethyltransferase: Runsl_0817.
Step 3: 2-Dehydropantoate <=> (R)-Pantoate. Reaction R02472. No gene is listed for this step.
Step 4: New starting compound: L-Aspartate <=> beta-Alanine. L-Aspartate <=> beta-Alanine + CO2 (R00489, EC 4.1.1.11). Catalysed by aspartate 1-decarboxylase: Runsl_0917.
Step 5: (R)-Pantoate + beta-Alanine <=> Pantothenate. ATP + (R)-Pantoate + beta-Alanine <=> AMP + Diphosphate + Pantothenate (R02473, EC 6.3.2.1). Catalysed by pantoate--beta-alanine ligase: Runsl_0916.

Assimilatory sulfate reduction, sulfate => H2S (module M00176, partly present)
Step 1: Sulfate <=> Adenylyl sulfate. ATP + Sulfate <=> Diphosphate + Adenylyl sulfate (R00529, EC 2.7.7.4). Catalysed by sulfate adenylyltransferase subunit 1: Runsl_2133; sulfate adenylyltransferase subunit 2: Runsl_2132.
Step 2: Adenylyl sulfate <=> 3'-Phosphoadenylyl sulfate. Reaction R00509. No gene is listed for this step.
Step 3: 3'-Phosphoadenylyl sulfate <=> Sulfite. Thioredoxin + 3'-Phosphoadenylyl sulfate <=> Thioredoxin disulfide + Sulfite + Adenosine 3',5'-bisphosphate (R02021, EC 1.8.4.8). Catalysed by phosphoadenosine phosphosulfate reductase: Runsl_2130.
Step 4: Sulfite <=> Hydrogen sulfide. Hydrogen sulfide + 3 NADP+ + 3 H2O <=> Sulfite + 3 NADPH + 3 H+ (R00858, EC 1.8.1.2). Catalysed by sulfite reductase (NADPH) flavoprotein alpha-component: Runsl_4661. Alternatively: Hydrogen sulfide + 6 Oxidized ferredoxin + 3 H2O <=> Sulfite + 6 Reduced ferredoxin + 6 H+ (R00859, EC 1.8.7.1). Catalysed by sulfite reductase (ferredoxin): Runsl_2535.

Glycogen biosynthesis, glucose-1P => glycogen/starch (module M00854, partly present)
Step 1: D-Glucose 1-phosphate <=> UDP-glucose. Reaction R00289 (Runsl_3036), as in step 3 of module M00549.
Step 2: UDP-glucose <=> Amylose. UDP-glucose + Amylose <=> UDP + Amylose (R00292, EC 2.4.1.11). Catalysed by glycogen synthase: Runsl_2125.
Step 3: From the substrate of step 1: D-Glucose 1-phosphate <=> ADP-glucose. Reaction R00948. No gene is listed for this step.
Step 4: ADP-glucose <=> Amylose. ADP-glucose + Amylose <=> ADP + Amylose (R02421, EC 2.4.1.21). Catalysed by starch synthase: Runsl_0135.
Step 5: Amylose <=> Starch (R02110, EC 2.4.1.18). Catalysed by 1,4-alpha-glucan branching enzyme: Runsl_1376, Runsl_1998.

Pyrimidine deoxyribonucleotide biosynthesis, UDP => dTTP (module M00938, partly present)
Step 1: UDP <=> dUDP. Reaction R02018 (Runsl_1024, Runsl_0162), as in step 7 of module M00053.
Step 2: dUDP <=> dUTP. Reaction R02331 (Runsl_2377), as in step 8 of module M00053.
Step 3: dUTP <=> dUMP. Reaction R02100. No gene is listed for this step.
Step 4: dUMP <=> dTMP. dUMP + 5,10-Methylenetetrahydrofolate <=> Dihydrofolate + dTMP (R02101, EC 2.1.1.45). Catalysed by thymidylate synthase: Runsl_5643.
Step 5: dTMP <=> dTDP. Reaction R02094. No gene is listed for this step.
Step 6: dTDP <=> dTTP. ATP + dTDP <=> ADP + dTTP (R02093, EC 2.7.4.6). Catalysed by nucleoside-diphosphate kinase: Runsl_2377.

UDP-MurNAc biosynthesis, Fru-6P => UDP-MurNAc (module M00995, partly present)
Step 1: D-Fructose 6-phosphate <=> D-Glucosamine 6-phosphate. L-Glutamine + D-Fructose 6-phosphate <=> L-Glutamate + D-Glucosamine 6-phosphate (R00768, EC 2.6.1.16). Catalysed by glutamine---fructose-6-phosphate transaminase (isomerizing): Runsl_0137, Runsl_4745.
Step 2: D-Glucosamine 6-phosphate <=> alpha-D-Glucosamine 1-phosphate. Reaction R02060. No gene is listed for this step.
Step 3: alpha-D-Glucosamine 1-phosphate <=> N-Acetyl-alpha-D-glucosamine 1-phosphate. Reaction R05332. No gene is listed for this step.
Step 4: N-Acetyl-alpha-D-glucosamine 1-phosphate <=> UDP-N-acetyl-alpha-D-glucosamine. Reaction R00416. No gene is listed for this step.
Step 5: UDP-N-acetyl-alpha-D-glucosamine <=> UDP-N-acetyl-3-(1-carboxyvinyl)-D-glucosamine. Phosphoenolpyruvate + UDP-N-acetyl-alpha-D-glucosamine <=> UDP-N-acetyl-3-(1-carboxyvinyl)-D-glucosamine + Orthophosphate (R00660, EC 2.5.1.7). Catalysed by UDP-N-acetylglucosamine 1-carboxyvinyltransferase: Runsl_5523.
Step 6: UDP-N-acetyl-3-(1-carboxyvinyl)-D-glucosamine <=> UDP-N-acetylmuramate. UDP-N-acetylmuramate + NAD+ <=> UDP-N-acetyl-3-(1-carboxyvinyl)-D-glucosamine + NADH + H+ (R03191, EC 1.3.1.98). Catalysed by UDP-N-acetylmuramate dehydrogenase: Runsl_0966. Alternatively: UDP-N-acetylmuramate + NADP+ <=> UDP-N-acetyl-3-(1-carboxyvinyl)-D-glucosamine + NADPH + H+ (R03192, EC 1.3.1.98). Catalysed by UDP-N-acetylmuramate dehydrogenase: Runsl_0966.

Phenylalanine biosynthesis, chorismate => phenylpyruvate => phenylalanine (module M00024, partly present)
Step 1: Chorismate <=> Prephenate (R01715, EC 5.4.99.5). Catalysed by chorismate mutase: Runsl_1932; chorismate mutase / prephenate dehydratase: Runsl_3878.
Step 2: Prephenate <=> Phenylpyruvate. Prephenate <=> Phenylpyruvate + H2O + CO2 (R01373, EC 4.2.1.51). Catalysed by chorismate mutase / prephenate dehydratase: Runsl_3878.
Step 3: Phenylpyruvate <=> L-Phenylalanine. L-Phenylalanine + 2-Oxoglutarate <=> Phenylpyruvate + L-Glutamate (R00694, EC 2.6.1.1, 2.6.1.9). Catalysed by aspartate aminotransferase: Runsl_5113; histidinol-phosphate aminotransferase: Runsl_2823, Runsl_3814, Runsl_4880, Runsl_4883.

Coenzyme M biosynthesis (module M00358, partly present)
Step 1: Phosphoenolpyruvate <=> (2R)-O-Phospho-3-sulfolactate. (2R)-O-Phospho-3-sulfolactate <=> Sulfite + Phosphoenolpyruvate (R07476, EC 4.4.1.19). Catalysed by phosphosulfolactate synthase: Runsl_3058.
Step 2: (2R)-O-Phospho-3-sulfolactate <=> (2R)-3-Sulfolactate. (2R)-O-Phospho-3-sulfolactate + H2O <=> (2R)-3-Sulfolactate + Orthophosphate (R05789, EC 3.1.3.71). Catalysed by 2-phosphosulfolactate phosphatase: Runsl_2300.
Step 3: (2R)-3-Sulfolactate <=> 3-Sulfopyruvate. (2R)-3-Sulfolactate + NAD+ <=> 3-Sulfopyruvate + NADH + H+ (R07136, EC 1.1.1.37). Catalysed by malate dehydrogenase: Runsl_1624.
Step 4: 3-Sulfopyruvate <=> Sulfoacetaldehyde. Reaction R05774. No gene is listed for this step.
Step 5: Sulfoacetaldehyde <=> Coenzyme M. Reaction R09153. No gene is listed for this step.

C10-C20 isoprenoid biosynthesis, bacteria (module M00364, partly present)
Step 1: Dimethylallyl diphosphate + Isopentenyl diphosphate <=> Geranyl diphosphate. Dimethylallyl diphosphate + Isopentenyl diphosphate <=> Diphosphate + Geranyl diphosphate (R01658, EC 2.5.1.1). Catalysed by geranylgeranyl diphosphate synthase, type II: Runsl_2900.
Step 2: Geranyl diphosphate + Isopentenyl diphosphate <=> trans,trans-Farnesyl diphosphate. Geranyl diphosphate + Isopentenyl diphosphate <=> Diphosphate + trans,trans-Farnesyl diphosphate (R02003, EC 2.5.1.10). Catalysed by geranylgeranyl diphosphate synthase, type II: Runsl_2900.
Step 3: trans,trans-Farnesyl diphosphate + Isopentenyl diphosphate <=> Geranylgeranyl diphosphate. trans,trans-Farnesyl diphosphate + Isopentenyl diphosphate <=> Diphosphate + Geranylgeranyl diphosphate (R02061, EC 2.5.1.29). Catalysed by geranylgeranyl diphosphate synthase, type II: Runsl_2900.

Methionine degradation (module M00035, partly present)
Step 1: L-Methionine <=> S-Adenosyl-L-methionine. Orthophosphate + Diphosphate + S-Adenosyl-L-methionine <=> ATP + L-Methionine + H2O (R00177, EC 2.5.1.6). Catalysed by S-adenosylmethionine synthetase: Runsl_0389, Runsl_4707.
Step 2: S-Adenosyl-L-methionine <=> S-Adenosyl-L-homocysteine. S-Adenosyl-L-methionine + DNA cytosine <=> S-Adenosyl-L-homocysteine + 5-Methylcytosine in DNA (R04858, EC 2.1.1.37). Catalysed by DNA (cytosine-5)-methyltransferase 1: Runsl_0939, Runsl_1222, Runsl_5098, Runsl_5852.
Step 3: S-Adenosyl-L-homocysteine <=> L-Homocysteine. S-Adenosyl-L-homocysteine + H2O <=> Adenosine + L-Homocysteine (R00192, EC 3.13.2.1). Catalysed by adenosylhomocysteinase: Runsl_4706.
Step 4: L-Serine + L-Homocysteine <=> L-Cystathionine. Reaction R01290. No gene is listed for this step.

CMP-KDO biosynthesis, ribulose-5P => CMP-KDO (module M00063, partly present)
Step 1: D-Ribulose 5-phosphate <=> D-Arabinose 5-phosphate. Reaction R01530. No gene is listed for this step.
Step 2: D-Arabinose 5-phosphate <=> 3-Deoxy-D-manno-octulosonate 8-phosphate. 3-Deoxy-D-manno-octulosonate 8-phosphate + Orthophosphate <=> Phosphoenolpyruvate + D-Arabinose 5-phosphate + H2O (R03254, EC 2.5.1.55). Catalysed by 2-dehydro-3-deoxyphosphooctonate aldolase (KDO 8-P synthase): Runsl_4498.
Step 3: 3-Deoxy-D-manno-octulosonate 8-phosphate <=> 3-Deoxy-D-manno-octulosonate. 3-Deoxy-D-manno-octulosonate 8-phosphate + H2O <=> 3-Deoxy-D-manno-octulosonate + Orthophosphate (R03350, EC 3.1.3.45). Catalysed by 3-deoxy-D-manno-octulosonate 8-phosphate phosphatase (KDO 8-P phosphatase): Runsl_1708.
Step 4: 3-Deoxy-D-manno-octulosonate <=> CMP-3-deoxy-D-manno-octulosonate. CTP + 3-Deoxy-D-manno-octulosonate <=> Diphosphate + CMP-3-deoxy-D-manno-octulosonate (R03351, EC 2.7.7.38). Catalysed by 3-deoxy-manno-octulosonate cytidylyltransferase (CMP-KDO synthetase): Runsl_3684.

C1-unit interconversion, prokaryotes (module M00140, partly present)
Step 1: Tetrahydrofolate <=> 5,10-Methylenetetrahydrofolate. 5,10-Methylenetetrahydrofolate + Glycine + H2O <=> Tetrahydrofolate + L-Serine (R00945, EC 2.1.2.1). Catalysed by glycine hydroxymethyltransferase: Runsl_1492.
Step 2: 5,10-Methylenetetrahydrofolate <=> 5,10-Methenyltetrahydrofolate. 5,10-Methylenetetrahydrofolate + NADP+ <=> 5,10-Methenyltetrahydrofolate + NADPH (R01220, EC 1.5.1.5). Catalysed by methylenetetrahydrofolate dehydrogenase (NADP+) / methenyltetrahydrofolate cyclohydrolase: Runsl_0182.
Step 3: 5,10-Methenyltetrahydrofolate <=> 10-Formyltetrahydrofolate. 5,10-Methenyltetrahydrofolate + H2O <=> 10-Formyltetrahydrofolate + H+ (R01655, EC 3.5.4.9). Catalysed by methylenetetrahydrofolate dehydrogenase (NADP+) / methenyltetrahydrofolate cyclohydrolase: Runsl_0182.
Step 4: 10-Formyltetrahydrofolate <=> Tetrahydrofolate. Reaction R00943. No gene is listed for this step.

Propanoyl-CoA metabolism, propanoyl-CoA => succinyl-CoA (module M00741, partly present)
Step 1: Propanoyl-CoA <=> (S)-Methylmalonyl-CoA. ATP + Propanoyl-CoA + HCO3- <=> ADP + Orthophosphate + (S)-Methylmalonyl-CoA (R01859, EC 6.4.1.3). Catalysed by propionyl-CoA carboxylase beta subunit: Runsl_3164.
Step 2: (S)-Methylmalonyl-CoA <=> (R)-Methylmalonyl-CoA. (R)-Methylmalonyl-CoA <=> (S)-Methylmalonyl-CoA (R02765, EC 5.1.99.1). Catalysed by methylmalonyl-CoA/ethylmalonyl-CoA epimerase: Runsl_5441.
Step 3: (R)-Methylmalonyl-CoA <=> Succinyl-CoA (R00833, EC 5.4.99.2). Catalysed by methylmalonyl-CoA mutase: Runsl_5646, Runsl_5647.

Galactose degradation, Leloir pathway, galactose => alpha-D-glucose-1P (module M00632, partly present)
Step 1: D-Galactose <=> alpha-D-Galactose (R10619, EC 5.1.3.3). Catalysed by aldose 1-epimerase: Runsl_5034.
Step 2: alpha-D-Galactose <=> alpha-D-Galactose 1-phosphate. ATP + alpha-D-Galactose <=> ADP + alpha-D-Galactose 1-phosphate (R01092, EC 2.7.1.6). Catalysed by galactokinase: Runsl_4559, Runsl_4617.
Step 3: alpha-D-Galactose 1-phosphate + UDP-glucose <=> UDP-alpha-D-galactose + D-Glucose 1-phosphate. Reaction R00955. No gene is listed for this step.
Step 4: UDP-alpha-D-galactose <=> UDP-glucose. Reaction R00291 (Runsl_2369), as in step 1 of module M01004.
